Andres (Talon-Jost/SynCom): gamma-hexachlorocyclohexane degradation
Organism: an organism or community that the file does not name
3 reactions and 20 genes.

1. 3-oxoadipate:NAD+ oxidoreductase, EC 1.3.1.32
   H+ + NADH + Maleylacetate -> NAD + 3-Oxoadipate  (cytosol)
   Genes: gnl_DSMZ_unitig_0_quiver_consensus_1266793_1265372 or gnl_DSMZ_unitig_0_quiver_consensus_1271623_1270190 or gnl_DSMZ_unitig_0_quiver_consensus_2336076_2337554 or gnl_DSMZ_unitig_0_quiver_consensus_240754_242169 or gnl_DSMZ_unitig_0_quiver_consensus_2675802_2677316 or gnl_DSMZ_unitig_0_quiver_consensus_3129301_3130752 or gnl_DSMZ_unitig_0_quiver_consensus_3474543_3475964 or gnl_DSMZ_unitig_0_quiver_consensus_3929091_3930542 or gnl_DSMZ_unitig_0_quiver_consensus_398718_397255 or gnl_DSMZ_unitig_0_quiver_consensus_4062040_4060589 or gnl_DSMZ_unitig_0_quiver_consensus_4098407_4096932 or gnl_DSMZ_unitig_0_quiver_consensus_4192404_4190944 or gnl_DSMZ_unitig_0_quiver_consensus_4339104_4340543 or gnl_DSMZ_unitig_0_quiver_consensus_4456542_4457891 or gnl_DSMZ_unitig_0_quiver_consensus_5575893_5574460 or gnl_DSMZ_unitig_0_quiver_consensus_5932829_5931387 or gnl_DSMZ_unitig_0_quiver_consensus_6231957_6233459 or gnl_DSMZ_unitig_0_quiver_consensus_6529508_6530965 or gnl_DSMZ_unitig_0_quiver_consensus_6859512_6858040 or gnl_DSMZ_unitig_0_quiver_consensus_839533_840981
   KEGG R02988; MetaNetX MNXR107871

2. 3-oxoadipate:NADP+ oxidoreductase, EC 1.3.1.32
   H+ + NADPH + Maleylacetate -> NADP + 3-Oxoadipate  (cytosol)
   Genes: gnl_DSMZ_unitig_0_quiver_consensus_1266793_1265372 or gnl_DSMZ_unitig_0_quiver_consensus_1271623_1270190 or gnl_DSMZ_unitig_0_quiver_consensus_2336076_2337554 or gnl_DSMZ_unitig_0_quiver_consensus_240754_242169 or gnl_DSMZ_unitig_0_quiver_consensus_2675802_2677316 or gnl_DSMZ_unitig_0_quiver_consensus_3129301_3130752 or gnl_DSMZ_unitig_0_quiver_consensus_3474543_3475964 or gnl_DSMZ_unitig_0_quiver_consensus_3929091_3930542 or gnl_DSMZ_unitig_0_quiver_consensus_398718_397255 or gnl_DSMZ_unitig_0_quiver_consensus_4062040_4060589 or gnl_DSMZ_unitig_0_quiver_consensus_4098407_4096932 or gnl_DSMZ_unitig_0_quiver_consensus_4192404_4190944 or gnl_DSMZ_unitig_0_quiver_consensus_4339104_4340543 or gnl_DSMZ_unitig_0_quiver_consensus_4456542_4457891 or gnl_DSMZ_unitig_0_quiver_consensus_5575893_5574460 or gnl_DSMZ_unitig_0_quiver_consensus_5932829_5931387 or gnl_DSMZ_unitig_0_quiver_consensus_6231957_6233459 or gnl_DSMZ_unitig_0_quiver_consensus_6529508_6530965 or gnl_DSMZ_unitig_0_quiver_consensus_6859512_6858040 or gnl_DSMZ_unitig_0_quiver_consensus_839533_840981
   KEGG R02989; MetaNetX MNXR107872

3. maleylacetate reductase, EC 1.3.1.32
   H+ + NADH + 5-Methylmaleylacetate -> NAD + 2-Methyl-3-oxoadipate  (cytosol)
   Genes: gnl_DSMZ_unitig_0_quiver_consensus_1266793_1265372 or gnl_DSMZ_unitig_0_quiver_consensus_1271623_1270190 or gnl_DSMZ_unitig_0_quiver_consensus_2336076_2337554 or gnl_DSMZ_unitig_0_quiver_consensus_240754_242169 or gnl_DSMZ_unitig_0_quiver_consensus_2675802_2677316 or gnl_DSMZ_unitig_0_quiver_consensus_3129301_3130752 or gnl_DSMZ_unitig_0_quiver_consensus_3474543_3475964 or gnl_DSMZ_unitig_0_quiver_consensus_3929091_3930542 or gnl_DSMZ_unitig_0_quiver_consensus_398718_397255 or gnl_DSMZ_unitig_0_quiver_consensus_4062040_4060589 or gnl_DSMZ_unitig_0_quiver_consensus_4098407_4096932 or gnl_DSMZ_unitig_0_quiver_consensus_4192404_4190944 or gnl_DSMZ_unitig_0_quiver_consensus_4339104_4340543 or gnl_DSMZ_unitig_0_quiver_consensus_4456542_4457891 or gnl_DSMZ_unitig_0_quiver_consensus_5575893_5574460 or gnl_DSMZ_unitig_0_quiver_consensus_5932829_5931387 or gnl_DSMZ_unitig_0_quiver_consensus_6231957_6233459 or gnl_DSMZ_unitig_0_quiver_consensus_6529508_6530965 or gnl_DSMZ_unitig_0_quiver_consensus_6859512_6858040 or gnl_DSMZ_unitig_0_quiver_consensus_839533_840981